Cardiolipin Biosynthesis CL(20:5(5Z,8Z,11Z,14Z,17Z)/20:2(11Z,14Z)/22:5(4Z,7Z,10Z,13Z,16Z)/18:1(9Z)) (SMP0247315)

Organism: Homo sapiens
Category: Metabolite Pathway / Metabolic

Description:
Cardiolipin (CL) is an important component of the inner mitochondrial membrane where it constitutes about 20% of the total lipid composition. It is essential for the optimal function of numerous enzymes that are involved in mitochondrial energy metabolism (Wikipedia). Cardiolipin biosynthesis occurs mainly in the mitochondria, but there also exists an alternative synthesis route for CDP-diacylglycerol that takes place in the endoplasmic reticulum. This second route may supplement this pathway. All membrane-localized enzymes are coloured dark green in the image. First, dihydroxyacetone phosphate (or glycerone phosphate) from glycolysis is used by the cytosolic enzyme glycerol-3-phosphate dehydrogenase [NAD(+)] to synthesize sn-glycerol 3-phosphate. Second, the mitochondrial outer membrane enzyme glycerol-3-phosphate acyltransferase esterifies an acyl-group to the sn-1 position of sn-glycerol 3-phosphate to form 1-acyl-sn-glycerol 3-phosphate (lysophosphatidic acid or LPA). Third, the enzyme 1-acyl-sn-glycerol-3-phosphate acyltransferase converts LPA into phosphatidic acid (PA or 1,2-diacyl-sn-glycerol 3-phosphate) by esterifying an acyl-group to the sn-2 position of the glycerol backbone. PA is then transferred to the inner mitochondrial membrane to continue cardiolipin synthesis. Fourth, magnesium-dependent phosphatidate cytidylyltransferase catalyzes the conversion of PA into CDP-diacylglycerol. Fifth, CDP-diacylglycerol--glycerol-3-phosphate 3-phosphatidyltransferase synthesizes phosphatidylglycerophosphate (PGP). Sixth, phosphatidylglycerophosphatase and protein-tyrosine phosphatase dephosphorylates PGP to form phosphatidylglycerol (PG). Last, cardiolipin synthase catalyzes the synthesis of cardiolipin by transferring a phosphatidyl group from a second CDP-diacylglycerol to PG. It requires a divalent metal cation cofactor.

Proteins:
Glycerol-3-phosphate dehydrogenase [NAD(+)], cytoplasmic (GPD1, P21695); 1-Acyl-sn-glycerol-3-phosphate acyltransferase epsilon (AGPAT5, Q9NUQ2); Phosphatidate cytidylyltransferase 2 (CDS2, O95674); CDP-diacylglycerol--glycerol-3-phosphate 3-phosphatidyltransferase, mitochondrial (PGS1, Q32NB8); Phosphatidylglycerophosphatase and protein-tyrosine phosphatase 1 (PTPMT1, Q8WUK0); Cardiolipin synthase (CRLS1, Q9UJA2); Glycerol-3-phosphate acyltransferase

Genes in the diagram:
GPAM

Metabolites:
CDP-DG(22:5(4Z,7Z,10Z,13Z,16Z)/18:1(9Z)); Coenzyme A; Cytidine monophosphate; Cytidine triphosphate; Dihydroxyacetone phosphate; Eicosadienoyl-CoA; Eicosapentaenoyl-CoA; Glycerol 3-phosphate; Hydrogen Ion; LysoPA(20:5(5Z,8Z,11Z,14Z,17Z)/0:0); NAD; NADH; PA(20:5(5Z,8Z,11Z,14Z,17Z)/20:2(11Z,14Z)); PG(16:0/16:0); Phosphate; Pyrophosphate; Water

Reactions among these elements:
1. Dihydroxyacetone phosphate + NADH => Glycerol 3-phosphate + NAD; enzyme: Glycerol-3-phosphate dehydrogenase [NAD(+)], cytoplasmic (GPD1)
2. Eicosapentaenoyl-CoA + Glycerol 3-phosphate => Coenzyme A + LysoPA(20:5(5Z,8Z,11Z,14Z,17Z)/0:0); enzyme: Glycerol-3-phosphate acyltransferase (GPAM)

References:
PMID 16678169, PMID 21173190, PMID 22409430, PMID 16460752, PMID 24549054, PMID 7772607, PMID 14702039, PMID 17974005